Cardiolipin Biosynthesis CL(i-12:0/15:0/i-17:0/i-17:0) (SMP0679819)

Organism: Rattus norvegicus
Category: Metabolite Pathway / Metabolic
Propagated by homology from SMP0232557

Description:
Cardiolipin (CL) is an important component of the inner mitochondrial membrane where it constitutes about 20% of the total lipid composition. It is essential for the optimal function of numerous enzymes that are involved in mitochondrial energy metabolism (Wikipedia). Cardiolipin biosynthesis occurs mainly in the mitochondria, but there also exists an alternative synthesis route for CDP-diacylglycerol that takes place in the endoplasmic reticulum. This second route may supplement this pathway. All membrane-localized enzymes are coloured dark green in the image. First, dihydroxyacetone phosphate (or glycerone phosphate) from glycolysis is used by the cytosolic enzyme glycerol-3-phosphate dehydrogenase [NAD(+)] to synthesize sn-glycerol 3-phosphate. Second, the mitochondrial outer membrane enzyme glycerol-3-phosphate acyltransferase esterifies an acyl-group to the sn-1 position of sn-glycerol 3-phosphate to form 1-acyl-sn-glycerol 3-phosphate (lysophosphatidic acid or LPA). Third, the enzyme 1-acyl-sn-glycerol-3-phosphate acyltransferase converts LPA into phosphatidic acid (PA or 1,2-diacyl-sn-glycerol 3-phosphate) by esterifying an acyl-group to the sn-2 position of the glycerol backbone. PA is then transferred to the inner mitochondrial membrane to continue cardiolipin synthesis. Fourth, magnesium-dependent phosphatidate cytidylyltransferase catalyzes the conversion of PA into CDP-diacylglycerol. Fifth, CDP-diacylglycerol--glycerol-3-phosphate 3-phosphatidyltransferase synthesizes phosphatidylglycerophosphate (PGP). Sixth, phosphatidylglycerophosphatase and protein-tyrosine phosphatase dephosphorylates PGP to form phosphatidylglycerol (PG). Last, cardiolipin synthase catalyzes the synthesis of cardiolipin by transferring a phosphatidyl group from a second CDP-diacylglycerol to PG. It requires a divalent metal cation cofactor.

References:
PMID 15057822, PMID 22673903, PMID 15489334, PMID 15632090